One subsystem of Stanieria-Cyanosphaera (paromita98/RECONSTRUCTION-OF-GENOME-SCALE-METABOLIC-MODEL), a genome-scale metabolic model of Stanieria cyanosphaera: 19 reactions and 4 genes.

1. ATP:NAD+ 2'-phosphotransferase, EC 2.7.1.23
   ATP + NAD => H+ + ADP + NADP  (cytosol)
   Genes: NC_019748_1_163150_164061 or NC_019748_1_3612666_3611755
   KEGG R00104; MetaNetX MNXR101882

2. ATP:NADH 2'-phosphotransferase, EC 2.7.1.86, 2.7.1.96
   ATP + NADH => H+ + ADP + NADPH  (cytosol)
   KEGG R00105; MetaNetX MNXR106390

3. Isocitrate:NADP+ oxidoreductase (decarboxylating), EC 1.1.1.42
   NADP + Isocitrate => CO2 + 2-Oxoglutarate + NADPH  (cytosol)
   Genes: NC_019748_1_4218202_4216796
   KEGG R00267; MetaNetX MNXR100781

4. Acetaldehyde:NADP+ oxidoreductase, EC 1.2.1.5
   H2O + NADP + Acetaldehyde => 2 H+ + NADPH + Acetate  (cytosol)
   KEGG R00711; MetaNetX MNXR95750

5. D-glucose-6-phosphate:NADP+ 1-oxidoreductase, EC 1.1.1.49
   NADP + D-glucose-6-phosphate <=> H+ + NADPH + 6-phospho-D-glucono-1-5-lactone  (cytosol)
   Genes: NC_019748_1_3429457_3427973
   KEGG R00835; MetaNetX MNXR99907

6. beta-D-Glucose-6-phosphate:NADP+ 1-oxoreductase, EC 1.1.1.49
   NADP + beta-D-Glucose 6-phosphate <=> H+ + NADPH + 6-phospho-D-glucono-1-5-lactone  (cytosol)
   Genes: NC_019748_1_3429457_3427973
   KEGG R02736; MetaNetX MNXR99903

7. D-glucose-6-phosphate:NADP+ 1-oxidoreductase, EC 1.1.1.49
   NADP + 6-O-phosphonato-alpha-D-glucopyranose <=> H+ + NADPH + 6-phospho-D-glucono-1-5-lactone  (cytosol)
   Genes: NC_019748_1_3429457_3427973

8. Isocitrate:NADP+ oxidoreductase (decarboxylating), EC 1.1.1.42
   NADP + Isocitrate <=> H+ + NADPH + Oxalosuccinate  (cytosol)
   Genes: NC_019748_1_4218202_4216796
   KEGG R01899; MetaNetX MNXR105340

9. oxalosuccinate carboxy-lyase (2-oxoglutarate-forming), EC 1.1.1.42
   H+ + Oxalosuccinate => CO2 + 2-Oxoglutarate  (cytosol)
   Genes: NC_019748_1_4218202_4216796
   KEGG R00268; MetaNetX MNXR105305

10. Isocitrate:NADP+ oxidoreductase, EC 1.1.1.42
   NADP + D-threo-Isocitric acid <=> H+ + NADPH + Oxalosuccinate  (cytosol)
   Genes: NC_019748_1_4218202_4216796

11. Isocitrate:NADP+ oxidoreductase, EC 1.1.1.42
   NADP + D-erythro-Isocitric acid <=> H+ + NADPH + Oxalosuccinate  (cytosol)
   Genes: NC_019748_1_4218202_4216796

12. 6-Oxohexanoate:NADP oxidoreductase, EC 1.2.1.63
   H2O + NADP + 6-Oxohexanoate <=> 2 H+ + NADPH + Adipate  (cytosol)
   KEGG R05099; MetaNetX MNXR109317

13. NAD kinase (GTP), EC 2.7.1.23
   NAD + GTP => H+ + NADP + GDP  (cytosol)
   Genes: NC_019748_1_163150_164061 or NC_019748_1_3612666_3611755

14. NAD kinase (dATP), EC 2.7.1.23
   NAD + dATP => H+ + NADP + dADP  (cytosol)
   Genes: NC_019748_1_163150_164061 or NC_019748_1_3612666_3611755

15. NAD kinase (dGTP), EC 2.7.1.23
   NAD + dGTP => H+ + NADP + dGDP  (cytosol)
   Genes: NC_019748_1_163150_164061 or NC_019748_1_3612666_3611755

16. NAD kinase (dCTP), EC 2.7.1.23
   NAD + dCTP => H+ + NADP + dCDP  (cytosol)
   Genes: NC_019748_1_163150_164061 or NC_019748_1_3612666_3611755

17. NAD kinase (dTTP), EC 2.7.1.23
   NAD + TTP => H+ + NADP + dTDP  (cytosol)
   Genes: NC_019748_1_163150_164061 or NC_019748_1_3612666_3611755

18. Isocitrate:NADP+ oxidoreductase (decarboxylating), EC 1.1.1.42
   NADP + D-threo-Isocitric acid => CO2 + 2-Oxoglutarate + NADPH  (cytosol)
   Genes: NC_019748_1_4218202_4216796

19. Isocitrate:NADP+ oxidoreductase (decarboxylating), EC 1.1.1.42
   NADP + D-erythro-Isocitric acid => CO2 + 2-Oxoglutarate + NADPH  (cytosol)
   Genes: NC_019748_1_4218202_4216796

Subsystem: NAD/NADP-NADH/NADPH cytosolic interconversion (yeast)